A KEGG organism pathway
Organism: Pediculus humanus corporis (human body louse) (Eukaryotes > Animals > Insects > other Insecta)
Genes are placed on KEGG's reference pathway by orthology. The organism may not use every step.

Reaction sequence 1:
(1) Glycine => 5-Aminolevulinate. Succinyl-CoA + Glycine <=> 5-Aminolevulinate + CoA + CO2 (R00830, EC 2.3.1.37). Catalysed by 5-aminolevulinate synthase: Phum_PHUM297900.
(2) 5-Aminolevulinate => Porphobilinogen. 2 5-Aminolevulinate <=> Porphobilinogen + 2 H2O (R00036, EC 4.2.1.24). Catalysed by porphobilinogen synthase: Phum_PHUM212940.
(3) Porphobilinogen => Hydroxymethylbilane. 4 Porphobilinogen + H2O <=> Hydroxymethylbilane + 4 Ammonia (R00084, EC 2.5.1.61). Catalysed by hydroxymethylbilane synthase: Phum_PHUM375690.
(4) Hydroxymethylbilane => Uroporphyrinogen III. Hydroxymethylbilane <=> Uroporphyrinogen III + H2O (R03165, EC 4.2.1.75). Catalysed by uroporphyrinogen-III synthase: Phum_PHUM066550.
(5) Uroporphyrinogen III => Coproporphyrinogen III. Uroporphyrinogen III <=> Coproporphyrinogen III + 4 CO2 (R03197, EC 4.1.1.37). Catalysed by uroporphyrinogen decarboxylase: Phum_PHUM523100.
(6) Coproporphyrinogen III => Protoporphyrinogen IX. Coproporphyrinogen III + Oxygen <=> Protoporphyrinogen IX + 2 CO2 + 2 H2O (R03220, EC 1.3.3.3). Catalysed by coproporphyrinogen III oxidase: Phum_PHUM212330.
(7) Protoporphyrinogen IX => Protoporphyrin. Protoporphyrinogen IX + 3 Oxygen <=> Protoporphyrin + 3 Hydrogen peroxide (R03222, EC 1.3.3.4). Catalysed by protoporphyrinogen/coproporphyrinogen III oxidase: Phum_PHUM221310.
(8) Protoporphyrin => Heme. Protoporphyrin + Fe2+ <=> Heme + 2 H+ (R00310, EC 4.98.1.1). Catalysed by protoporphyrin/coproporphyrin ferrochelatase: Phum_PHUM516240.

Reaction sequence 2 (genes listed for only part of it):
(1) 4-Hydroxybenzoate + all-trans-Polyprenyl diphosphate => 4-Hydroxy-3-polyprenylbenzoate. all-trans-Polyprenyl diphosphate + 4-Hydroxybenzoate <=> 4-Hydroxy-3-polyprenylbenzoate + Diphosphate (R05000, EC 2.5.1.39). Catalysed by 4-hydroxybenzoate polyprenyltransferase: Phum_PHUM588780.
(2) 4-Hydroxy-3-polyprenylbenzoate => 3,4-Dihydroxy-5-polyprenylbenzoate. 4-Hydroxy-3-polyprenylbenzoate + 2 Reduced [2Fe-2S] ferredoxin + Oxygen + 2 H+ <=> 3,4-Dihydroxy-5-polyprenylbenzoate + 2 Oxidized [2Fe-2S] ferredoxin + H2O (R08770, EC 1.14.15.45). Catalysed by 4-hydroxy-3-polyprenylbenzoate 5-hydroxylase / 2-methoxy-6-polyprenylphenol 4-hydroxylase: Phum_PHUM546620.
(3) 3,4-Dihydroxy-5-polyprenylbenzoate => 3-Methoxy-4-hydroxy-5-polyprenylbenzoate. 3,4-Dihydroxy-5-polyprenylbenzoate + S-Adenosyl-L-methionine <=> 3-Methoxy-4-hydroxy-5-polyprenylbenzoate + S-Adenosyl-L-homocysteine (R08771, EC 2.1.1.114). Catalysed by polyprenyldihydroxybenzoate methyltransferase / 3-demethylubiquinol 3-O-methyltransferase: Phum_PHUM106910.
(4) 3-Methoxy-4-hydroxy-5-polyprenylbenzoate => 2-Polyprenyl-6-methoxyphenol. 3-Methoxy-4-hydroxy-5-polyprenylbenzoate <=> 2-Polyprenyl-6-methoxyphenol + CO2 (R08772, EC 4.1.1.130). Catalysed by 4-hydroxy-3-methoxy-5-polyprenylbenzoate decarboxylase: Phum_PHUM426080.
(5) 2-Polyprenyl-6-methoxyphenol => 2-Methoxy-6-all-trans-polyprenyl-1,4-benzoquinol. 2-Polyprenyl-6-methoxyphenol + 2 Reduced [2Fe-2S] ferredoxin + Oxygen + 2 H+ <=> 2-Methoxy-6-all-trans-polyprenyl-1,4-benzoquinol + 2 Oxidized [2Fe-2S] ferredoxin + H2O (R13426, EC 1.14.15.46). Catalysed by 4-hydroxy-3-polyprenylbenzoate 5-hydroxylase / 2-methoxy-6-polyprenylphenol 4-hydroxylase: Phum_PHUM546620.
(6) 2-Methoxy-6-all-trans-polyprenyl-1,4-benzoquinol => 5-Methoxy-2-methyl-3-(all-trans-polyprenyl)benzene-1,4-diol. S-Adenosyl-L-methionine + 2-Methoxy-6-all-trans-polyprenyl-1,4-benzoquinol <=> S-Adenosyl-L-homocysteine + 5-Methoxy-2-methyl-3-(all-trans-polyprenyl)benzene-1,4-diol (R09737, EC 2.1.1.201). Catalysed by 2-methoxy-6-polyprenyl-1,4-benzoquinol methylase: Phum_PHUM608900.
(7) 5-Methoxy-2-methyl-3-(all-trans-polyprenyl)benzene-1,4-diol => 2-Polyprenyl-3-methyl-6-methoxy-1,4-benzoquinone. Reaction R13456. No gene is listed for this step.
(8) 2-Polyprenyl-3-methyl-6-methoxy-1,4-benzoquinone => 2-Polyprenyl-3-methyl-5-hydroxy-6-methoxy-1,4-benzoquinone. 2-Polyprenyl-3-methyl-6-methoxy-1,4-benzoquinone + NADH + Oxygen <=> 2-Polyprenyl-3-methyl-5-hydroxy-6-methoxy-1,4-benzoquinone + NAD+ + H2O (R13408, EC 1.14.13.253). Catalysed by 3-demethoxyubiquinone 3-hydroxylase (NADH): Phum_PHUM477240.
(9) 2-Polyprenyl-3-methyl-5-hydroxy-6-methoxy-1,4-benzoquinone => Ubiquinone. 2-Polyprenyl-3-methyl-5-hydroxy-6-methoxy-1,4-benzoquinone + S-Adenosyl-L-methionine <=> Ubiquinone + S-Adenosyl-L-homocysteine (R08781, EC 2.1.1.64). Catalysed by polyprenyldihydroxybenzoate methyltransferase / 3-demethylubiquinol 3-O-methyltransferase: Phum_PHUM106910.

Reaction sequence 3:
(1) IMP => N6-(1,2-Dicarboxyethyl)-AMP. GTP + IMP + L-Aspartate <=> GDP + Orthophosphate + N6-(1,2-Dicarboxyethyl)-AMP (R01135, EC 6.3.4.4). Catalysed by adenylosuccinate synthase: Phum_PHUM235560.
(2) N6-(1,2-Dicarboxyethyl)-AMP => AMP. N6-(1,2-Dicarboxyethyl)-AMP <=> Fumarate + AMP (R01083, EC 4.3.2.2). Catalysed by adenylosuccinate lyase: Phum_PHUM009770.
(3) AMP => ADP. ATP + AMP <=> 2 ADP (R00127, EC 2.7.4.3). Catalysed by adenylate kinase: Phum_PHUM171820, Phum_PHUM492430, Phum_PHUM616190; adenylate kinase: Phum_PHUM506210; adenylate/nucleoside-diphosphate kinase: Phum_PHUM115040. Alternatively: Nucleoside triphosphate + AMP <=> NDP + ADP (R00333, EC 2.7.4.10). Catalysed by nucleoside-triphosphate--adenylate kinase: Phum_PHUM613100.
(4) ADP => ATP. ATP + NDP <=> ADP + Nucleoside triphosphate (R00331, EC 2.7.4.6). Catalysed by nucleoside-diphosphate kinase: Phum_PHUM002520, Phum_PHUM126160, Phum_PHUM280110, Phum_PHUM280220; adenylate/nucleoside-diphosphate kinase: Phum_PHUM115040.

Reaction sequence 4:
(1) UMP <=> UDP. ATP + UMP <=> ADP + UDP (R00158, EC 2.7.4.14). Catalysed by UMP-CMP kinase: Phum_PHUM537040.
(2) UDP <=> UTP. ATP + UDP <=> ADP + UTP (R00156, EC 2.7.4.6). Catalysed by nucleoside-diphosphate kinase: Phum_PHUM002520, Phum_PHUM126160, Phum_PHUM280110, Phum_PHUM280220; adenylate/nucleoside-diphosphate kinase: Phum_PHUM115040.
(3) UTP => CTP. ATP + UTP + Ammonia <=> ADP + Orthophosphate + CTP (R00571, EC 6.3.4.2). Catalysed by CTP synthase: Phum_PHUM168280. Alternatively: ATP + UTP + L-Glutamine + H2O <=> ADP + Orthophosphate + CTP + L-Glutamate (R00573, EC 6.3.4.2). Catalysed by CTP synthase: Phum_PHUM168280.
(4) CTP <=> CDP. ATP + CDP <=> ADP + CTP (R00570, EC 2.7.4.6). Catalysed by nucleoside-diphosphate kinase: Phum_PHUM002520, Phum_PHUM126160, Phum_PHUM280110, Phum_PHUM280220; adenylate/nucleoside-diphosphate kinase: Phum_PHUM115040.

Reaction sequence 5:
(1) Tetrahydrofolate => 5,10-Methylenetetrahydrofolate. 5,10-Methylenetetrahydrofolate + Glycine + H2O <=> Tetrahydrofolate + L-Serine (R00945, EC 2.1.2.1). Catalysed by glycine hydroxymethyltransferase: Phum_PHUM009620, Phum_PHUM591850.
(2) 5,10-Methylenetetrahydrofolate <=> 5,10-Methenyltetrahydrofolate. 5,10-Methylenetetrahydrofolate + NADP+ <=> 5,10-Methenyltetrahydrofolate + NADPH (R01220, EC 1.5.1.5). Catalysed by methylenetetrahydrofolate dehydrogenase (NADP+) / methenyltetrahydrofolate cyclohydrolase / formyltetrahydrofolate synthetase: Phum_PHUM025050, Phum_PHUM456190. Alternatively: 5,10-Methylenetetrahydrofolate + NAD+ <=> 5,10-Methenyltetrahydrofolate + NADH (R01218, EC 1.5.1.15). Catalysed by methylenetetrahydrofolate dehydrogenase(NAD+) / 5,10-methenyltetrahydrofolate cyclohydrolase: Phum_PHUM125130.
(3) 5,10-Methenyltetrahydrofolate <=> 10-Formyltetrahydrofolate. 5,10-Methenyltetrahydrofolate + H2O <=> 10-Formyltetrahydrofolate + H+ (R01655, EC 3.5.4.9). Catalysed by methylenetetrahydrofolate dehydrogenase (NADP+) / methenyltetrahydrofolate cyclohydrolase / formyltetrahydrofolate synthetase: Phum_PHUM025050, Phum_PHUM456190; methylenetetrahydrofolate dehydrogenase(NAD+) / 5,10-methenyltetrahydrofolate cyclohydrolase: Phum_PHUM125130.
(4) 10-Formyltetrahydrofolate => Tetrahydrofolate. Tetrahydrofolate + Formate + ATP <=> ADP + Orthophosphate + 10-Formyltetrahydrofolate (R00943, EC 6.3.4.3). Catalysed by methylenetetrahydrofolate dehydrogenase (NADP+) / methenyltetrahydrofolate cyclohydrolase / formyltetrahydrofolate synthetase: Phum_PHUM025050, Phum_PHUM456190.

Reaction sequence 6:
(1) Pantothenate => D-4'-Phosphopantothenate. ATP + Pantothenate <=> ADP + D-4'-Phosphopantothenate (R03018, EC 2.7.1.33). Catalysed by type II pantothenate kinase: Phum_PHUM171500.
(2) D-4'-Phosphopantothenate => (R)-4'-Phosphopantothenoyl-L-cysteine. ATP + D-4'-Phosphopantothenate + L-Cysteine <=> AMP + Diphosphate + (R)-4'-Phosphopantothenoyl-L-cysteine (R04230, EC 6.3.2.51). Catalysed by phosphopantothenate---cysteine ligase (ATP): Phum_PHUM259630.
(3) (R)-4'-Phosphopantothenoyl-L-cysteine => Pantetheine 4'-phosphate. (R)-4'-Phosphopantothenoyl-L-cysteine <=> Pantetheine 4'-phosphate + CO2 (R03269, EC 4.1.1.36). Catalysed by phosphopantothenoylcysteine decarboxylase: Phum_PHUM000270.
(4) Pantetheine 4'-phosphate => Dephospho-CoA. ATP + Pantetheine 4'-phosphate <=> Diphosphate + Dephospho-CoA (R03035, EC 2.7.7.3). Catalysed by phosphopantetheine adenylyltransferase / dephospho-CoA kinase: Phum_PHUM004620.
(5) Dephospho-CoA => CoA. ATP + Dephospho-CoA <=> ADP + CoA (R00130, EC 2.7.1.24). Catalysed by phosphopantetheine adenylyltransferase / dephospho-CoA kinase: Phum_PHUM004620.

Reaction sequence 7:
(1) GTP => (8S)-3',8-Cyclo-7,8-dihydroguanosine 5'-triphosphate. GTP + S-Adenosyl-L-methionine + Reduced acceptor <=> (8S)-3',8-Cyclo-7,8-dihydroguanosine 5'-triphosphate + 5'-Deoxyadenosine + L-Methionine + Acceptor (R09394, EC 4.1.99.22). Catalysed by GTP 3',8-cyclase / cyclic pyranopterin monophosphate synthase: Phum_PHUM338330.
(2) (8S)-3',8-Cyclo-7,8-dihydroguanosine 5'-triphosphate => Precursor Z. (8S)-3',8-Cyclo-7,8-dihydroguanosine 5'-triphosphate + H2O <=> Precursor Z + Diphosphate (R11372, EC 4.6.1.17). Catalysed by GTP 3',8-cyclase / cyclic pyranopterin monophosphate synthase: Phum_PHUM338330.
(3) Precursor Z => Molybdopterin. Precursor Z + 2 Thiocarboxy-[sulfur-carrier protein] <=> Molybdopterin + 2 Sulfur-carrier protein (R09395, EC 2.8.1.12). Catalysed by molybdopterin synthase catalytic subunit: Phum_PHUM458240, Phum_PHUM458250.
(4) Molybdopterin => Adenylated molybdopterin. ATP + Molybdopterin <=> Diphosphate + Adenylated molybdopterin (R09726, EC 2.7.7.75). Catalysed by gephyrin: Phum_PHUM220040.
(5) Adenylated molybdopterin => Molybdoenzyme molybdenum cofactor. Adenylated molybdopterin + Molybdate <=> Molybdoenzyme molybdenum cofactor + AMP + H2O (R09735, EC 2.10.1.1). Catalysed by gephyrin: Phum_PHUM220040.

Reaction sequence 8:
(1) Octanoyl-[acp] => [Glycine cleavage system H]-N6-octanoyl-L-lysine. Octanoyl-[acp] + Glycine cleavage system H <=> [Glycine cleavage system H]-N6-octanoyl-L-lysine + Acyl-carrier protein (R12428, EC 2.3.1.181). Catalysed by lipoyl(octanoyl) transferase 2: Phum_PHUM411880.
(2) [Glycine cleavage system H]-N6-octanoyl-L-lysine => Dihydrolipoylprotein. [Glycine cleavage system H]-N6-octanoyl-L-lysine + [Fe-S] cluster scaffold protein carrying a [4Fe-4S]2+ cluster + 2 S-Adenosyl-L-methionine + 2 Reduced [2Fe-2S] ferredoxin + 8 H+ <=> Dihydrolipoylprotein + [Fe-S] cluster scaffold protein + 2 Hydrogen sulfide + 4 Fe2+ + 2 L-Methionine + 2 5'-Deoxyadenosine + 2 Oxidized [2Fe-2S] ferredoxin (R12424, EC 2.8.1.8). Catalysed by lipoyl synthase: Phum_PHUM250990.
(3) Dihydrolipoylprotein => Enzyme N6-(dihydrolipoyl)lysine. Dihydrolipoylprotein + Lipoyl-carrier protein E2 <=> Glycine cleavage system H + Enzyme N6-(dihydrolipoyl)lysine (R12432, EC 2.3.1.204). Catalysed by lipoyltransferase 1: Phum_PHUM407300.

Reaction sequence 9:
(1) L-Glutamate => gamma-L-Glutamyl-L-cysteine. ATP + L-Glutamate + L-Cysteine <=> ADP + Orthophosphate + gamma-L-Glutamyl-L-cysteine (R00894, EC 6.3.2.2). Catalysed by glutamate---cysteine ligase catalytic subunit: Phum_PHUM168410; glutamate---cysteine ligase regulatory subunit: Phum_PHUM596240.
(2) gamma-L-Glutamyl-L-cysteine => Glutathione. ATP + gamma-L-Glutamyl-L-cysteine + Glycine <=> ADP + Orthophosphate + Glutathione (R00497, EC 6.3.2.3). Catalysed by glutathione synthase: Phum_PHUM191330.

Reaction sequence 10 (genes listed for only part of it):
(1) D-Glucose 1-phosphate => UDP-glucose. UTP + D-Glucose 1-phosphate <=> Diphosphate + UDP-glucose (R00289, EC 2.7.7.9). Catalysed by UTP--glucose-1-phosphate uridylyltransferase: Phum_PHUM356520.
(2) UDP-glucose => UDP-glucuronate. UDP-glucose + H2O + 2 NAD+ <=> UDP-glucuronate + 2 NADH + 2 H+ (R00286, EC 1.1.1.22). Catalysed by UDPglucose 6-dehydrogenase: Phum_PHUM527160.
(3) UDP-glucuronate => beta-D-Glucuronoside. UDP-glucuronate + ROH <=> UDP + beta-D-Glucuronoside (R01383, EC 2.4.1.17). Catalysed by glucuronosyltransferase: Phum_PHUM177490, Phum_PHUM296780.
(4) beta-D-Glucuronoside => D-Glucuronate. H2O + beta-D-Glucuronoside <=> D-Glucuronate + Alcohol (R01478, EC 3.2.1.31). Catalysed by beta-glucuronidase: Phum_PHUM438970.
(5) D-Glucuronate => L-Gulonate. L-Gulonate + NADP+ <=> D-Glucuronate + NADPH + H+ (R01481, EC 1.1.1.2). Catalysed by alcohol dehydrogenase (NADP+): Phum_PHUM420690.
(6) L-Gulonate => L-Gulono-1,4-lactone. L-Gulono-1,4-lactone + H2O <=> L-Gulonate (R02933, EC 3.1.1.17). Catalysed by gluconolactonase: Phum_PHUM479620, Phum_PHUM584070.
(7) L-Gulono-1,4-lactone => Ascorbate. Reaction R03184 then R00647 or R10053. No gene is listed for this step.

Reaction sequence 11:
(1) L-Glutamine => Carbamoyl phosphate. 2 ATP + L-Glutamine + HCO3- + H2O <=> 2 ADP + Orthophosphate + L-Glutamate + Carbamoyl phosphate (R00575, EC 6.3.5.5). Catalysed by carbamoyl-phosphate synthase / aspartate carbamoyltransferase / dihydroorotase: Phum_PHUM000420.
(2) Carbamoyl phosphate => N-Carbamoyl-L-aspartate. Carbamoyl phosphate + L-Aspartate <=> Orthophosphate + N-Carbamoyl-L-aspartate (R01397, EC 2.1.3.2). Catalysed by carbamoyl-phosphate synthase / aspartate carbamoyltransferase / dihydroorotase: Phum_PHUM000420.
(3) N-Carbamoyl-L-aspartate => (S)-Dihydroorotate. (S)-Dihydroorotate + H2O <=> N-Carbamoyl-L-aspartate (R01993, EC 3.5.2.3). Catalysed by carbamoyl-phosphate synthase / aspartate carbamoyltransferase / dihydroorotase: Phum_PHUM000420.
(4) (S)-Dihydroorotate => Orotate. (S)-Dihydroorotate + Quinone <=> Orotate + Hydroquinone (R01868, EC 1.3.5.2). Catalysed by dihydroorotate dehydrogenase: Phum_PHUM373390.
(5) Orotate + 5-Phospho-alpha-D-ribose 1-diphosphate => Orotidine 5'-phosphate. Orotidine 5'-phosphate + Diphosphate <=> Orotate + 5-Phospho-alpha-D-ribose 1-diphosphate (R01870, EC 2.4.2.10). Catalysed by uridine monophosphate synthetase: Phum_PHUM430300.
(6) Orotidine 5'-phosphate => UMP. Orotidine 5'-phosphate <=> UMP + CO2 (R00965, EC 4.1.1.23). Catalysed by uridine monophosphate synthetase: Phum_PHUM430300.

Reaction sequence 12 (genes listed for only part of it):
(1) L-Glutamyl-tRNA(Glu) => (S)-4-Amino-5-oxopentanoate. Reaction R04109. No gene is listed for this step.
(2) (S)-4-Amino-5-oxopentanoate => 5-Aminolevulinate. Reaction R02272. No gene is listed for this step.
(3) 5-Aminolevulinate => Porphobilinogen. Reaction R00036 (Phum_PHUM212940), as in step 2 of reaction sequence 1.
(4) Porphobilinogen => Hydroxymethylbilane. Reaction R00084 (Phum_PHUM375690), as in step 3 of reaction sequence 1.
(5) Hydroxymethylbilane => Uroporphyrinogen III. Reaction R03165 (Phum_PHUM066550), as in step 4 of reaction sequence 1.
(6) Uroporphyrinogen III => Coproporphyrinogen III. Reaction R03197 (Phum_PHUM523100), as in step 5 of reaction sequence 1.
(7) Coproporphyrinogen III => Coproporphyrin III. Coproporphyrinogen III + 3 Oxygen <=> Coproporphyrin III + 3 Hydrogen peroxide (R04178, EC 1.3.3.15). Catalysed by protoporphyrinogen/coproporphyrinogen III oxidase: Phum_PHUM221310.
(8) Coproporphyrin III => Fe-coproporphyrin III. Fe-coproporphyrin III + 2 H+ <=> Coproporphyrin III + Fe2+ (R11329, EC 4.99.1.9). Catalysed by protoporphyrin/coproporphyrin ferrochelatase: Phum_PHUM516240.
(9) Fe-coproporphyrin III => Heme. Reaction R11522. No gene is listed for this step.

Reaction sequence 13:
(1) Octanoyl-[acp] => [Lipoyl-carrier protein E2]-N6-octanoyl-L-lysine. Octanoyl-[acp] + Lipoyl-carrier protein E2 <=> [Lipoyl-carrier protein E2]-N6-octanoyl-L-lysine + Acyl-carrier protein (R12427, EC 2.3.1.181). Catalysed by lipoyltransferase 1: Phum_PHUM407300.
(2) [Lipoyl-carrier protein E2]-N6-octanoyl-L-lysine => Enzyme N6-(dihydrolipoyl)lysine. [Lipoyl-carrier protein E2]-N6-octanoyl-L-lysine + [Fe-S] cluster scaffold protein carrying a [4Fe-4S]2+ cluster + 2 S-Adenosyl-L-methionine + 2 Reduced [2Fe-2S] ferredoxin + 8 H+ <=> Enzyme N6-(dihydrolipoyl)lysine + [Fe-S] cluster scaffold protein + 2 Hydrogen sulfide + 4 Fe2+ + 2 L-Methionine + 2 5'-Deoxyadenosine + 2 Oxidized [2Fe-2S] ferredoxin (R12423, EC 2.8.1.8). Catalysed by lipoyl synthase: Phum_PHUM250990.
(3) From the substrate of step 1: Octanoyl-[acp] => [Glycine cleavage system H]-N6-octanoyl-L-lysine. Reaction R12428 (Phum_PHUM411880), as in step 1 of reaction sequence 8.
(4) [Glycine cleavage system H]-N6-octanoyl-L-lysine => Dihydrolipoylprotein. Reaction R12424 (Phum_PHUM250990), as in step 2 of reaction sequence 8.

Further reactions:
- L-Glutamate => L-Glutamyl-tRNA(Glu). tRNA(Glu) + L-Glutamate + ATP <=> L-Glutamyl-tRNA(Glu) + Diphosphate + AMP (R05578, EC 6.1.1.17). Catalysed by glutamyl-tRNA synthetase: Phum_PHUM220800; bifunctional glutamyl/prolyl-tRNA synthetase: Phum_PHUM236660.
- Malonyl-[acp] methyl ester => 3-Ketoglutaryl-[acp] methyl ester. Malonyl-[acp] methyl ester + Malonyl-[acyl-carrier protein] <=> 3-Ketoglutaryl-[acp] methyl ester + CO2 + Acyl-carrier protein (R10115, EC 2.3.1.179). Catalysed by 3-oxoacyl-[acyl-carrier-protein] synthase II: Phum_PHUM291700.
- Glutaryl-[acp] methyl ester => 3-Ketopimeloyl-[acp] methyl ester. Glutaryl-[acp] methyl ester + Malonyl-[acyl-carrier protein] <=> 3-Ketopimeloyl-[acp] methyl ester + CO2 + Acyl-carrier protein (R10119, EC 2.3.1.179). Catalysed by 3-oxoacyl-[acyl-carrier-protein] synthase II: Phum_PHUM291700.
- Riboflavin => FMN. ATP + Riboflavin <=> ADP + FMN (R00549, EC 2.7.1.26). Catalysed by riboflavin kinase: Phum_PHUM450170.
- FMN => FAD. ATP + FMN <=> Diphosphate + FAD (R00161, EC 2.7.7.2). Catalysed by FAD synthetase: Phum_PHUM024090, Phum_PHUM294370.
- 5-Methoxy-2-methyl-3-(all-trans-polyprenyl)benzene-1,4-diol => 3-Demethylubiquinol. 5-Methoxy-2-methyl-3-(all-trans-polyprenyl)benzene-1,4-diol + Reduced acceptor + Oxygen <=> 3-Demethylubiquinol + Acceptor + H2O (R12067, EC 1.14.99.60). Catalysed by 3-demethoxyubiquinol 3-hydroxylase: Phum_PHUM477240.
- Cob(II)yrinate a,c diamide => Adenosyl cobyrinate a,c diamide. 2 ATP + 2 Cob(II)yrinate a,c diamide + [Reduced NADPH---hemoprotein reductase] <=> 2 Triphosphate + 2 Adenosyl cobyrinate a,c diamide + [Oxidized NADPH---hemoprotein reductase] (R12184, EC 2.5.1.17). Catalysed by cob(I)alamin adenosyltransferase: Phum_PHUM291710.
- L-Tryptophan => L-Formylkynurenine. L-Tryptophan + Oxygen <=> L-Formylkynurenine (R00678, EC 1.13.11.11). Catalysed by tryptophan 2,3-dioxygenase: Phum_PHUM065570.
- L-Kynurenine => 3-Hydroxy-L-kynurenine. L-Kynurenine + Oxygen + NADPH + H+ <=> 3-Hydroxy-L-kynurenine + NADP+ + H2O (R01960, EC 1.14.13.9). Catalysed by kynurenine 3-monooxygenase: Phum_PHUM441230.
- Nicotinate D-ribonucleotide => Deamino-NAD+. ATP + Nicotinate D-ribonucleotide <=> Diphosphate + Deamino-NAD+ (R03005, EC 2.7.7.1, 2.7.7.18). Catalysed by nicotinamide mononucleotide adenylyltransferase: Phum_PHUM457110.
- Deamino-NAD+ => NAD+. ATP + Deamino-NAD+ + L-Glutamine + H2O <=> AMP + Diphosphate + NAD+ + L-Glutamate (R00257, EC 6.3.5.1). Catalysed by NAD+ synthase (glutamine-hydrolysing): Phum_PHUM357570.
- D-Fructose 6-phosphate => D-Mannose 6-phosphate. D-Mannose 6-phosphate <=> D-Fructose 6-phosphate (R00772, EC 5.3.1.8). Catalysed by mannose-6-phosphate isomerase: Phum_PHUM044270.
- D-Mannose 6-phosphate <=> D-Mannose 1-phosphate (R01818, EC 5.4.2.8). Catalysed by phosphomannomutase: Phum_PHUM328310.
- D-Mannose 1-phosphate => GDP-mannose. GTP + D-Mannose 1-phosphate <=> Diphosphate + GDP-mannose (R00885, EC 2.7.7.13). Catalysed by mannose-1-phosphate guanylyltransferase: Phum_PHUM257710, Phum_PHUM451760.
- Dihydropteroate => Dihydrofolate. ATP + Dihydropteroate + L-Glutamate <=> ADP + Orthophosphate + Dihydrofolate (R02237, EC 6.3.2.17). Catalysed by folylpolyglutamate synthase: Phum_PHUM489080.
- Dihydrofolate <=> Tetrahydrofolate. Tetrahydrofolate + NAD+ <=> Dihydrofolate + NADH + H+ (R00936, EC 1.5.1.3). Catalysed by dihydrofolate reductase: Phum_PHUM574420.
- Dihydrofolate <=> Tetrahydrofolate. Tetrahydrofolate + NADP+ <=> Dihydrofolate + NADPH + H+ (R00939, EC 1.5.1.3). Catalysed by dihydrofolate reductase: Phum_PHUM574420.
- 2-Oxo-3-hydroxy-4-phosphobutanoate <=> O-Phospho-4-hydroxy-L-threonine. O-Phospho-4-hydroxy-L-threonine + 2-Oxoglutarate <=> 2-Oxo-3-hydroxy-4-phosphobutanoate + L-Glutamate (R05085, EC 2.6.1.52). Catalysed by phosphoserine aminotransferase: Phum_PHUM522250.
- Pyridoxine phosphate => Pyridoxal phosphate. Pyridoxine phosphate + Oxygen <=> Hydrogen peroxide + Pyridoxal phosphate (R00278, EC 1.4.3.5). Catalysed by pyridoxamine 5'-phosphate oxidase: Phum_PHUM170130.
- Thiamin monophosphate => Thiamine. Thiamin monophosphate + H2O <=> Thiamine + Orthophosphate (R02135, EC 3.1.3.1). Catalysed by alkaline phosphatase: Phum_PHUM129510, Phum_PHUM129520, Phum_PHUM193940, Phum_PHUM251300.
- Thiamine => Thiamin diphosphate. ATP + Thiamine <=> AMP + Thiamin diphosphate (R00619, EC 2.7.6.2). Catalysed by thiamine pyrophosphokinase: Phum_PHUM522680.
- L-Valine <=> 3-Methyl-2-oxobutanoic acid. L-Valine + 2-Oxoglutarate <=> 3-Methyl-2-oxobutanoic acid + L-Glutamate (R01214, EC 2.6.1.42). Catalysed by branched-chain amino acid aminotransferase: Phum_PHUM008320.
- 3-Aminopropanal => beta-Alanine. 3-Aminopropanal + NAD+ + H2O <=> beta-Alanine + NADH + H+ (R00904, EC 1.2.1.3). Catalysed by aldehyde dehydrogenase (NAD+): Phum_PHUM222120, Phum_PHUM307790.
- 7,8-Dihydroneopterin 3'-triphosphate => 7,8-Dihydroneopterin. 7,8-Dihydroneopterin 3'-triphosphate + 3 H2O <=> 7,8-Dihydroneopterin + 3 Orthophosphate (R04620, EC 3.1.3.1). Catalysed by alkaline phosphatase: Phum_PHUM129510, Phum_PHUM129520, Phum_PHUM193940, Phum_PHUM251300.
- Phylloquinol => Vitamin K1 epoxide. Gla protein + Vitamin K1 epoxide + H2O <=> Gla protein precursor + Phylloquinol + CO2 + Oxygen (R05144, EC 4.1.1.90). Catalysed by vitamin K-dependent gamma-carboxylase: Phum_PHUM216730.
- Vitamin K1 epoxide => Phylloquinone. Phylloquinone + Oxidized dithiothreitol + H2O <=> Vitamin K1 epoxide + Dithiothreitol (R03511, EC 1.17.4.4). Catalysed by vitamin-K-epoxide reductase (warfarin-sensitive): Phum_PHUM098450.
- Heme => Heme O. Heme + H2O + trans,trans-Farnesyl diphosphate <=> Heme O + Diphosphate (R07411, EC 2.5.1.141). Catalysed by heme o synthase: Phum_PHUM175020.
- Heme O => Heme A. Heme O + H2O + 2 Acceptor <=> Heme A + 2 Reduced acceptor (R07412, EC 1.17.99.9). Catalysed by heme a synthase: Phum_PHUM420670.
- GTP => 7,8-Dihydroneopterin 3'-triphosphate. GTP + H2O <=> 7,8-Dihydroneopterin 3'-triphosphate + Formate (R00424, EC 3.5.4.16). Catalysed by GTP cyclohydrolase IA: Phum_PHUM249410.
- 7,8-Dihydroneopterin 3'-triphosphate => 6-Pyruvoyltetrahydropterin. 7,8-Dihydroneopterin 3'-triphosphate <=> 6-Pyruvoyltetrahydropterin + Triphosphate (R04286, EC 4.2.3.12). Catalysed by 6-pyruvoyltetrahydropterin/6-carboxytetrahydropterin synthase: Phum_PHUM161370.
- 6-Pyruvoyltetrahydropterin => Tetrahydrobiopterin. Tetrahydrobiopterin + 2 NADP+ <=> 6-Pyruvoyltetrahydropterin + 2 NADPH + 2 H+ (R08208, EC 1.1.1.153). Catalysed by sepiapterin reductase: Phum_PHUM366100.
- Menaquinol => 2,3-Epoxymenaquinone. 2,3-Epoxymenaquinone + Gla protein + H2O <=> Menaquinol + Gla protein precursor + CO2 + Oxygen (R09991, EC 4.1.1.90). Catalysed by vitamin K-dependent gamma-carboxylase: Phum_PHUM216730.
- 2,3-Epoxymenaquinone => Menaquinone. 2,3-Epoxymenaquinone + Dithiothreitol <=> Menaquinone + Oxidized dithiothreitol + H2O (R09992, EC 1.17.4.4). Catalysed by vitamin-K-epoxide reductase (warfarin-sensitive): Phum_PHUM098450.
- NAD+ => NADP+. ATP + NAD+ <=> ADP + NADP+ (R00104, EC 2.7.1.23). Catalysed by NAD+ kinase: Phum_PHUM127260, Phum_PHUM127760.
- Dihydrofolate <=> Folate. Dihydrofolate + NAD+ <=> Folate + NADH + H+ (R02235, EC 1.5.1.3). Catalysed by dihydrofolate reductase: Phum_PHUM574420.
- Folate => Tetrahydrofolate. Tetrahydrofolate + 2 NAD+ <=> Folate + 2 NADH + 2 H+ (R00937, EC 1.5.1.3). Catalysed by dihydrofolate reductase: Phum_PHUM574420.
- Tetrahydrofolate <=> THF-L-glutamate. ATP + Tetrahydrofolate + L-Glutamate <=> ADP + Orthophosphate + THF-L-glutamate (R00942, EC 6.3.2.17). Catalysed by folylpolyglutamate synthase: Phum_PHUM489080.
- Folate => Tetrahydrofolate. Tetrahydrofolate + 2 NADP+ <=> Folate + 2 NADPH + 2 H+ (R00940, EC 1.5.1.3). Catalysed by dihydrofolate reductase: Phum_PHUM574420.
- Dihydrofolate <=> Folate. Dihydrofolate + NADP+ <=> Folate + NADPH + H+ (R02236, EC 1.5.1.3). Catalysed by dihydrofolate reductase: Phum_PHUM574420.
- Enzyme N6-(dihydrolipoyl)lysine <=> Enzyme N6-(lipoyl)lysine. Enzyme N6-(dihydrolipoyl)lysine + NAD+ <=> Enzyme N6-(lipoyl)lysine + NADH + H+ (R07618, EC 1.8.1.4). Catalysed by dihydrolipoyl dehydrogenase: Phum_PHUM336850.
- Pyridoxal <=> Pyridoxal phosphate. ATP + Pyridoxal <=> ADP + Pyridoxal phosphate (R00174, EC 2.7.1.35). Catalysed by pyridoxine kinase: Phum_PHUM442820.
- L-Methionine => S-Adenosyl-L-methionine. Orthophosphate + Diphosphate + S-Adenosyl-L-methionine <=> ATP + L-Methionine + H2O (R00177, EC 2.5.1.6). Catalysed by S-adenosylmethionine synthetase: Phum_PHUM221610.
- Nicotinate => Nicotinate D-ribonucleotide. Nicotinate D-ribonucleotide + Diphosphate + ADP + Orthophosphate <=> Nicotinate + 5-Phospho-alpha-D-ribose 1-diphosphate + ATP + H2O + H+ (R01724, EC 6.3.4.21). Catalysed by nicotinate phosphoribosyltransferase: Phum_PHUM455040.
- Cob(I)alamin => Cobamide coenzyme. ATP + Cob(I)alamin <=> Triphosphate + Cobamide coenzyme (R01492, EC 2.5.1.17). Catalysed by cob(I)alamin adenosyltransferase: Phum_PHUM291710.
- Pyridoxine <=> Pyridoxine phosphate. ATP + Pyridoxine <=> ADP + Pyridoxine phosphate (R01909, EC 2.7.1.35). Catalysed by pyridoxine kinase: Phum_PHUM442820.
- Retinol <=> Retinal. Retinol + NAD+ <=> Retinal + NADH + H+ (R02124, EC 1.1.1.105). Catalysed by all-trans-retinol dehydrogenase (NAD+): Phum_PHUM376560, Phum_PHUM376670, Phum_PHUM399690, Phum_PHUM616080, Phum_PHUM616090, Phum_PHUM617650.
- 3-(4-Hydroxyphenyl)pyruvate => Homogentisate. 3-(4-Hydroxyphenyl)pyruvate + Oxygen <=> Homogentisate + CO2 (R02521, EC 1.13.11.27). Catalysed by 4-hydroxyphenylpyruvate dioxygenase: Phum_PHUM138600.
- L-Cysteine => [Enzyme]-S-sulfanylcysteine. [Enzyme]-cysteine + L-Cysteine <=> [Enzyme]-S-sulfanylcysteine + L-Alanine (R07460, EC 2.8.1.7). Catalysed by cysteine desulfurase: Phum_PHUM394220, Phum_PHUM507340.
- Retinol <=> Retinal. Retinol + NADP+ <=> Retinal + NADPH + H+ (R08379, EC 1.1.1.300). Catalysed by retinol dehydrogenase 12: Phum_PHUM112910, Phum_PHUM490670; retinol dehydrogenase 13: Phum_PHUM452480.
- 7,8-Dihydrobiopterin => Tetrahydrobiopterin. Tetrahydrobiopterin + NADP+ <=> 7,8-Dihydrobiopterin + NADPH + H+ (R11765, EC 1.5.1.3). Catalysed by dihydrofolate reductase: Phum_PHUM574420.
- THF-polyglutamate <=> THF-polyglutamate. ATP + THF-polyglutamate(n) + L-Glutamate <=> ADP + Orthophosphate + THF-polyglutamate(n+1) (R04241, EC 6.3.2.17). Catalysed by folylpolyglutamate synthase: Phum_PHUM489080.
- THF-polyglutamate => Tetrahydrofolate. THF-polyglutamate + (n-1) H2O <=> Tetrahydrofolate + (n-1) L-Glutamate (R04242, EC 3.4.19.9). Catalysed by gamma-glutamyl hydrolase: Phum_PHUM191920.

Name of this pathway: Biosynthesis of cofactors - Pediculus humanus corporis (human body louse)
KEGG pathway phu01240
Class: Pathway map

Modules complete in this genome:
- Ubiquinone biosynthesis, eukaryotes, 4-hydroxybenzoate + polyprenyl-PP => ubiquinone (M00128)
- Adenine ribonucleotide biosynthesis, IMP => ADP,ATP (M00049)
- Pyrimidine ribonucleotide biosynthesis, UMP => UDP/UTP,CDP/CTP (M00052)
- C1-unit interconversion, eukaryotes (M00141)
- Glutathione biosynthesis, glutamate => glutathione (M00118)
- Coenzyme A biosynthesis, pantothenate => CoA (M00120)
- Heme biosynthesis, animals and fungi, glycine => heme (M00868)
- Tetrahydrobiopterin biosynthesis, GTP => BH4 (M00842)
- Lipoic acid biosynthesis, eukaryotes, octanoyl-ACP => dihydrolipoyl-H (M00882)
- Lipoic acid biosynthesis, animals and bacteria, octanoyl-ACP => dihydrolipoyl-H => dihydrolipoyl-E2 (M00883)
- Molybdenum cofactor biosynthesis, GTP => molybdenum cofactor (M00880)
